Path2Models BMID000000140214: Purine metabolism
Organism: Sulfurihydrogenibium azorense (strain Az-Fu1 / DSM 15241 / OCM 825)
72 reactions and 76 genes.
The model assigns no subsystems; reactions are grouped by the KEGG pathway of their KEGG reaction, so a group may be only a fragment of its pathway. Arrows are two-way because the pipeline did not curate directions.

1. ATP:D-ribose-5-phosphate diphosphotransferase, EC 2.7.6.1
   H(+) + AMP + 5-phosphoribosyl diphosphate ⇌ ATP + D-ribose 5-phosphate  (intracellular)
   Genes: SULAZ_0218 or MetaCyc_GHRE_216_MONOMER

2. 5'-Inosinate phosphoribohydrolase, EC 3.2.2.12
   hypoxanthine + D-ribose 5-phosphate ⇌ IMP(2-) + H2O  (intracellular)
   Genes: SULAZ_0715

3. IMP:L-aspartate ligase (GDP-forming), EC 6.3.4.4
   H(+) + IMP(2-) + L-aspartate(1-) + GTP ⇌ 2 H(+) + GDP(2-) + N(6)-(1,2-dicarboxylatoethyl)-AMP(4-) + phosphate  (intracellular)
   Genes: SULAZ_0329 or MetaCyc_GHRE_327_MONOMER

4. N6-(1,2-dicarboxyethyl)AMP AMP-lyase (fumarate-forming), EC 4.3.2.2
   AMP + fumarate(2-) ⇌ N(6)-(1,2-dicarboxylatoethyl)-AMP(4-)  (intracellular)
   Genes: SULAZ_1563 or MetaCyc_GHRE_1560_MONOMER

5. 2'-Deoxyguanosine 5'-diphosphate:oxidized-thioredoxin 2'-oxidoreductase, EC 1.17.4.1
   thioredoxin + GDP(2-) ⇌ thioredoxin disulfide + H2O + dGDP  (intracellular)
   Genes: SULAZ_0115 or SULAZ_1592 or SULAZ_1593

6. ATP:dGMP phosphotransferase, EC 2.7.4.12, 2.7.4.8
   dGDP + ADP ⇌ ATP + dGMP(2-)  (intracellular)
   Genes: SULAZ_0277

7. 2'-Deoxyguanosine 5'-monophosphate phosphohydrolase, EC 3.1.3.2, 3.1.3.31, 3.1.3.5, 3.1.3.6, 3.6.1.11
   H2O + dGMP(2-) ⇌ 2'-deoxyguanosine + phosphate  (intracellular)
   Genes: SULAZ_0316

8. dGTP triphosphohydrolase, EC 3.1.5.1
   H2O + dGTP(3-) ⇌ H(+) + triphosphate(4-) + 2'-deoxyguanosine  (intracellular)
   Genes: SULAZ_1662

9. ATP:deoxyguanosine 5'-phosphotransferase, EC 2.7.1.113, 2.7.1.74
   H(+) + dGMP(2-) + ADP ⇌ ATP + 2'-deoxyguanosine  (intracellular)
   Genes: SULAZ_0316

10. 2'-Deoxyguanosine 5'-triphosphate diphosphohydrolase, EC 3.5.4.25, 3.6.1.-, 3.6.1.19, 3.6.1.23, 3.6.1.55, 3.6.1.56
   H2O + dGTP(3-) ⇌ H(+) + diphosphate(3-) + dGMP(2-)  (intracellular)
   Genes: SULAZ_1052

11. 5-phosphoribosylamine:diphosphate phospho-alpha-D-ribosyltransferase (glutamate-amidating), EC 2.4.2.14
   H2O + L-glutamine zwitterion + 5-phosphoribosyl diphosphate ⇌ diphosphate(3-) + 5-phosphonato-D-ribosylaminium(1-) + L-glutamate  (intracellular)
   Genes: SULAZ_0248 or MetaCyc_GHRE_246_MONOMER

12. Xanthosine-5'-phosphate:L-glutamine amido-ligase (AMP-forming), EC 6.3.4.1, 6.3.5.2
   H2O + 5'-xanthylate(2-) + ATP + L-glutamine zwitterion ⇌ 2 H(+) + diphosphate(3-) + GMP(3-) + AMP + L-glutamate  (intracellular)
   Genes: SULAZ_1085 or MetaCyc_GHRE_1084_MONOMER

13. 5'-Phosphoribosylformylglycinamide:L-glutamine amido-ligase (ADP-forming), EC 6.3.5.3
   H2O + ATP + L-glutamine zwitterion + N(2)-formyl-N(1)-(5-phospho-D-ribosyl)glycinamide(2-) ⇌ H(+) + 2-(Formamido)-N1-(5-prime-phosphoribosyl)acetamidine + ADP + L-glutamate + phosphate  (intracellular)
   Genes: SULAZ_0514 or SULAZ_0515 or SULAZ_1146 or MetaCyc_GHRE_513_MONOMER or MetaCyc_GHRE_512_MONOMER or MetaCyc_GHRE_1145_MONOMER

14. 2-(Formamido)-N1-(5-phosphoribosyl)acetamidine cyclo-ligase (ADP-forming), EC 6.3.3.1
   H(+) + ATP + 2-(Formamido)-N1-(5-prime-phosphoribosyl)acetamidine ⇌ H(+) + 5-amino-1-(5-phosphonato-D-ribosyl)imidazol-3-ium + ADP + phosphate  (intracellular)
   Genes: SULAZ_0133 or MetaCyc_GHRE_131_MONOMER

15. 5-amino-1-(5-phospho-D-ribosyl)imidazole:carbon-dioxide ligase (ADP-forming), EC 6.3.4.18
   2 H(+) + 5-carboxylatoamino-1-(5-O-phosphonato-D-ribosyl)imidazole(3-) + ADP + phosphate ⇌ ATP + 5-amino-1-(5-phosphonato-D-ribosyl)imidazol-3-ium + bicarbonate  (intracellular)
   Genes: SULAZ_1195 or MetaCyc_GHRE_1194_MONOMER

16. 1-(5-phospho-D-ribosyl)-5-amino-4-imidazolecarboxylate carboxy-lyase, EC 4.1.1.21
   2 H(+) + 5-amino-1-(5-phosphonato-D-ribosyl)imidazole-4-carboxylate ⇌ CO(2) + 5-amino-1-(5-phosphonato-D-ribosyl)imidazol-3-ium  (intracellular)
   Genes: MetaCyc_GHRE_1193_MONOMER or MetaCyc_GHRE_1194_MONOMER

17. ATP:carbamate phosphotransferase, EC 2.7.2.2
   2 H(+) + carbamoyl phosphate(2-) + ADP ⇌ CO(2) + NH4(+) + ATP  (intracellular)

18. Xanthosine-5'-phosphate:ammonia ligase (AMP-forming), EC 6.3.4.1, 6.3.5.2
   2 H(+) + diphosphate(3-) + GMP(3-) + AMP ⇌ NH4(+) + 5'-xanthylate(2-) + ATP  (intracellular)
   Genes: SULAZ_1085 or MetaCyc_GHRE_1084_MONOMER

19. Guanine aminohydrolase, EC 3.5.4.3
   H(+) + H2O + guanine ⇌ NH4(+) + 9H-xanthine  (intracellular)
   Genes: MetaCyc_GHRE_1363_MONOMER

20. XMP:pyrophosphate phosphoribosyltransferase, EC 2.4.2.22, 2.4.2.8
   9H-xanthine + 5-phosphoribosyl diphosphate ⇌ diphosphate(3-) + 5'-xanthylate(2-)  (intracellular)
   Genes: SULAZ_0715

21. ATP:polynucleotide adenylyltransferase, EC 2.7.7.19, 2.7.7.48, 2.7.7.6
   ATP + A 3'-phosphopolynucleotide ⇌ diphosphate(3-) + A 3'-phosphopolynucleotide  (intracellular)
   Genes: SULAZ_0275 or SULAZ_1725 or SULAZ_1762 or SULAZ_1763

22. polyribonucleotide:phosphate adenylyltransferase, EC 2.7.7.8
   A 3'-phosphopolynucleotide + phosphate ⇌ A 3'-phosphopolynucleotide + ADP  (intracellular)
   Genes: SULAZ_0563

23. polyribonucleotide:phosphate guanylyltransferase, EC 2.7.7.8
   A 3'-phosphopolynucleotide + phosphate ⇌ GDP(2-) + A 3'-phosphopolynucleotide  (intracellular)
   Genes: SULAZ_0563

24. GTP:RNA guanylyltransferase (DNA-directed), EC 2.7.7.48, 2.7.7.6
   A 3'-phosphopolynucleotide + GTP ⇌ diphosphate(3-) + A 3'-phosphopolynucleotide  (intracellular)
   Genes: SULAZ_0275 or SULAZ_1725 or SULAZ_1762 or SULAZ_1763

25. Deoxyadenosine 5'-triphosphate:DNA deoxynucleotidyltransferase (DNA-directed), EC 2.7.7.7
   diphosphate(3-) + DNA ⇌ dATP + DNA  (intracellular)
   Genes: SULAZ_0041 or SULAZ_0258 or SULAZ_0697 or SULAZ_0725 or SULAZ_1165 or SULAZ_1171 or SULAZ_1433 or SULAZ_1445 or SULAZ_1639

26. ATP:dADP phosphotransferase, EC 2.7.4.6
   ATP + dADP ⇌ dATP + ADP  (intracellular)
   Genes: SULAZ_1505 or MetaCyc_GHRE_1502_MONOMER

27. dATP:pyruvate 2-O-phosphotransferase, EC 2.7.1.40
   pyruvate + dATP ⇌ H(+) + dADP + phosphoenolpyruvate  (intracellular)
   Genes: SULAZ_1505

28. 2'-Deoxyadenosine 5'-diphosphate:oxidized-thioredoxin 2'-oxidoreductase, EC 1.17.4.1
   thioredoxin + ADP ⇌ thioredoxin disulfide + H2O + dADP  (intracellular)
   Genes: SULAZ_0115 or SULAZ_1592 or SULAZ_1593 or MetaCyc_GHRE_113_MONOMER or MetaCyc_GHRE_1589_MONOMER or MetaCyc_GHRE_1590_MONOMER

29. ATP:dAMP phosphotransferase, EC 2.7.4.11, 2.7.4.3
   dADP + ADP ⇌ ATP + dAMP  (intracellular)
   Genes: SULAZ_1733

30. 2'-Deoxyadenosine 5'-monophosphate phosphohydrolase, EC 3.1.3.5
   H2O + dAMP ⇌ 2'-deoxyadenosine + phosphate  (intracellular)
   Genes: SULAZ_0316

31. ATP:deoxyadenosine 5'-phosphotransferase, EC 2.7.1.74, 2.7.1.76
   H(+) + dAMP + ADP ⇌ ATP + 2'-deoxyadenosine  (intracellular)
   Genes: SULAZ_0316

32. ATP:pyruvate 2-O-phosphotransferase, EC 2.7.1.40
   pyruvate + ATP ⇌ H(+) + ADP + phosphoenolpyruvate  (intracellular)
   Genes: SULAZ_1505 or SULAZ_0672

33. GTP:pyruvate 2-O-phosphotransferase, EC 2.7.1.40
   H(+) + pyruvate + GTP ⇌ H(+) + GDP(2-) + phosphoenolpyruvate  (intracellular)
   Genes: SULAZ_1505

34. ATP:GMP phosphotransferase, EC 2.7.4.8
   H(+) + GMP(3-) + ATP ⇌ GDP(2-) + ADP  (intracellular)
   Genes: SULAZ_0277 or MetaCyc_GHRE_275_MONOMER

35. ATP:GDP phosphotransferase, EC 2.7.4.6, 2.7.4.8
   H(+) + GTP + ADP ⇌ ATP + GDP(2-)  (intracellular)
   Genes: SULAZ_1505 or MetaCyc_GHRE_1502_MONOMER

36. guanosine-3',5'-bis(diphosphate) 3'-diphosphohydrolase, EC 3.1.7.2
   H(+) + guanosine 3',5'-bis(diphosphate) + H2O ⇌ diphosphate(3-) + GDP(2-)  (intracellular)
   Genes: MetaCyc_GHRE_656_MONOMER

37. GTP phosphohydrolase, EC 3.6.1.15, 3.6.1.3, 3.6.1.5, 3.6.5.-, 3.6.5.1, 3.6.5.2, 3.6.5.3, 3.6.5.4, 3.6.5.5, 3.6.5.6, 3.6.5.n1
   H(+) + H2O + GTP ⇌ H(+) + GDP(2-) + phosphate  (intracellular)
   Genes: MetaCyc_GHRE_406_MONOMER

38. IMP:diphosphate phospho-D-ribosyltransferase, EC 2.4.2.8
   hypoxanthine + 5-phosphoribosyl diphosphate ⇌ diphosphate(3-) + IMP(2-)  (intracellular)
   Genes: SULAZ_0715 or MetaCyc_GHRE_713_MONOMER

39. Inosine 5'-monophosphate phosphohydrolase, EC 3.1.3.1, 3.1.3.31, 3.1.3.5
   inosine + phosphate ⇌ IMP(2-) + H2O  (intracellular)
   Genes: SULAZ_0316

40. IMP:NAD+ oxidoreductase, EC 1.1.1.205
   H(+) + NADH(2-) + 5'-xanthylate(2-) ⇌ IMP(2-) + H2O + NAD(+)  (intracellular)
   Genes: SULAZ_0484 or MetaCyc_GHRE_482_MONOMER

41. Inosine 5'-triphosphate pyrophosphohydrolase, EC 3.6.1.-, 3.6.1.19, 3.6.1.8
   H2O + ITP(3-) ⇌ H(+) + diphosphate(3-) + IMP(2-)  (intracellular)
   Genes: SULAZ_1052

42. IMP 1,2-hydrolase (decyclizing), EC 2.1.2.3, 3.5.4.10
   IMP(2-) + H2O ⇌ 5-formamido-1-(5-phospho-D-ribosyl)imidazole-4-carboxamide(2-)  (intracellular)
   Genes: SULAZ_0426 or MetaCyc_GHRE_424_MONOMER

43. 10-Formyltetrahydrofolate:5'-phosphoribosyl-5-amino-4-imidazolecarboxamide formyltransferase, EC 2.1.2.3
   10-formyltetrahydrofolate(2-) + 5-amino-1-(5-phospho-D-ribosyl)imidazole-4-carboxamide(2-) ⇌ 5-formamido-1-(5-phospho-D-ribosyl)imidazole-4-carboxamide(2-) + (6S)-5,6,7,8-tetrahydrofolate  (intracellular)
   Genes: SULAZ_0426 or SULAZ_0132 or SULAZ_1477 or MetaCyc_GHRE_423_MONOMER or MetaCyc_GHRE_424_MONOMER

44. 5-formaminoimidazole-4-carboxamide-1-beta-D-ribofuranosyl 5'-monophosphate synthetase, EC 6.3.4.-
   ATP + 5-amino-1-(5-phospho-D-ribosyl)imidazole-4-carboxamide(2-) + formate ⇌ 5-formamido-1-(5-phospho-D-ribosyl)imidazole-4-carboxamide(2-) + ADP + phosphate  (intracellular)
   Genes: SULAZ_0426

45. 10-Formyltetrahydrofolate:5'-phosphoribosylglycinamide formyltransferase, EC 2.1.2.2
   H(+) + N(2)-formyl-N(1)-(5-phospho-D-ribosyl)glycinamide(2-) + (6S)-5,6,7,8-tetrahydrofolate ⇌ 10-formyltetrahydrofolate(2-) + N(1)-(5-phospho-D-ribosyl)glycinamide(1-)  (intracellular)
   Genes: SULAZ_0132 or SULAZ_1477 or SULAZ_0426 or MetaCyc_GHRE_130_MONOMER

46. 5-Phospho-D-ribosylamine:glycine ligase (ADP-forming), EC 6.3.4.13
   H(+) + N(1)-(5-phospho-D-ribosyl)glycinamide(1-) + ADP + phosphate ⇌ glycine + ATP + 5-phosphonato-D-ribosylaminium(1-)  (intracellular)
   Genes: SULAZ_0393 or MetaCyc_GHRE_391_MONOMER

47. GMP:diphosphate 5-phospho-alpha-D-ribosyltransferase, EC 2.4.2.22, 2.4.2.7, 2.4.2.8
   guanine + 5-phosphoribosyl diphosphate ⇌ diphosphate(3-) + GMP(3-)  (intracellular)
   Genes: SULAZ_0715 or MetaCyc_GHRE_713_MONOMER

48. Guanosine 5'-monophosphate phosphohydrolase, EC 3.1.3.1, 3.1.3.2, 3.1.3.25, 3.1.3.31, 3.1.3.5, 3.1.3.6, 3.6.1.11
   guanosine + phosphate ⇌ GMP(3-) + H2O  (intracellular)
   Genes: SULAZ_0316

49. GTP diphosphohydrolase (diphosphate-forming), EC 3.5.4.25, 3.6.1.19, 3.6.1.55, 3.6.1.8, 3.6.1.9
   H2O + GTP ⇌ H(+) + diphosphate(3-) + GMP(3-)  (intracellular)
   Genes: SULAZ_1052

50. P1,P4-bis(5'-guanosyl)-tetraphosphate guanylylhydrolase, EC 3.6.1.17
   2 H(+) + GMP(3-) + GTP ⇌ P(1),P(4)-bis(5'-guanosyl) tetraphosphate(4-) + H2O  (intracellular)
   Genes: MetaCyc_GHRE_1123_MONOMER

51. Deoxyguanosine 5'-triphosphate:DNA deoxynucleotidyltransferase (DNA-directed), EC 2.7.7.7
   diphosphate(3-) + DNA ⇌ dGTP(3-) + DNA  (intracellular)
   Genes: SULAZ_0041 or SULAZ_0258 or SULAZ_0697 or SULAZ_0725 or SULAZ_1165 or SULAZ_1171 or SULAZ_1433 or SULAZ_1445 or SULAZ_1639

52. ATP:dGDP phosphotransferase, EC 2.7.4.6
   H(+) + ATP + dGDP ⇌ dGTP(3-) + ADP  (intracellular)
   Genes: SULAZ_1505 or MetaCyc_GHRE_1502_MONOMER

53. dGTP:pyruvate 2-O-phosphotransferase, EC 2.7.1.40
   pyruvate + dGTP(3-) ⇌ H(+) + dGDP + phosphoenolpyruvate  (intracellular)
   Genes: SULAZ_1505

54. XTP pyrophosphohydrolase, EC 3.6.1.-, 3.6.1.19
   H(+) + diphosphate(3-) + 5'-xanthylate(2-) ⇌ XTP(3-) + H2O  (intracellular)
   Genes: SULAZ_1052

55. 2'-Deoxyinosine-5'-triphosphate pyrophosphohydrolase, EC 3.6.1.-, 3.6.1.19
   dITP + H2O ⇌ H(+) + diphosphate(3-) + dIMP  (intracellular)
   Genes: SULAZ_1052

56. AMP:diphosphate phospho-D-ribosyltransferase, EC 2.4.2.7, 2.4.2.8
   adenine + 5-phosphoribosyl diphosphate ⇌ diphosphate(3-) + AMP  (intracellular)

57. Xanthosine 5'-phosphate phosphohydrolase, EC 3.1.3.5
   H2O + 5'-xanthylate(2-) ⇌ xanthosine + phosphate  (intracellular)
   Genes: SULAZ_0316

58. ADP-ribose ribophosphohydrolase, EC 3.6.1.-, 3.6.1.13, 3.6.1.21, 3.6.1.53
   H2O + ADP-D-ribose ⇌ 2 H(+) + AMP + D-ribose 5-phosphate  (intracellular)
   Genes: MetaCyc_GHRE_816_MONOMER

59. 1-(5'-Phosphoribosyl)-5-amino-4-(N-succinocarboxamide)-imidazole AMP-lyase, EC 4.3.2.2
   (2S)-2-[5-amino-1-(5-O-phosphonato-beta-D-ribosyl)imidazole-4-carboxamido]succinate ⇌ 5-amino-1-(5-phospho-D-ribosyl)imidazole-4-carboxamide(2-) + fumarate(2-)  (intracellular)
   Genes: SULAZ_1563 or MetaCyc_GHRE_1560_MONOMER

60. 1-(5-Phosphoribosyl)-5-amino-4-carboxyimidazole:L-aspartate ligase (ADP-forming), EC 6.3.2.6
   H(+) + (2S)-2-[5-amino-1-(5-O-phosphonato-beta-D-ribosyl)imidazole-4-carboxamido]succinate + ADP + phosphate ⇌ ATP + L-aspartate(1-) + 5-amino-1-(5-phosphonato-D-ribosyl)imidazole-4-carboxylate  (intracellular)
   Genes: SULAZ_1175 or MetaCyc_GHRE_1174_MONOMER

61. 5-carboxyamino-1-(5-phospho-D-ribosyl)imidazole carboxymutase, EC 5.4.99.18
   5-amino-1-(5-phosphonato-D-ribosyl)imidazole-4-carboxylate ⇌ 5-carboxylatoamino-1-(5-O-phosphonato-D-ribosyl)imidazole(3-)  (intracellular)
   Genes: SULAZ_1194 or MetaCyc_GHRE_1193_MONOMER

62. ATP:ADP phosphatransferase, EC 2.4.2.12, 2.7.4.6, 3.6.4.10
   ATP + ADP ⇌ ATP + ADP  (intracellular)
   Genes: SULAZ_1505

63. ATP:AMP phosphotransferase, EC 2.7.4.3
   AMP + ATP ⇌ 2 ADP  (intracellular)
   Genes: SULAZ_1733 or MetaCyc_GHRE_1731_MONOMER

64. ATP:IDP phosphotransferase, EC 2.7.4.6
   H(+) + ATP + IDP ⇌ ITP(3-) + ADP  (intracellular)
   Genes: SULAZ_1505

65. guanosine 3'-diphosphate 5'-triphosphate 5'-phosphohydrolase, EC 3.6.1.11, 3.6.1.40
   2 H(+) + guanosine 3',5'-bis(diphosphate) + phosphate ⇌ H(+) + guanosine 3'-diphosphate 5'-triphosphate + H2O  (intracellular)
   Genes: SULAZ_0489

66. ATP:GTP 3'-diphosphotransferase, EC 2.7.6.5
   H(+) + AMP + guanosine 3'-diphosphate 5'-triphosphate ⇌ ATP + GTP  (intracellular)
   Genes: SULAZ_0658 or MetaCyc_GHRE_656_MONOMER

67. ATP:dIDP phosphotransferase, EC 2.7.4.6
   dIDP + ATP ⇌ dITP + ADP  (intracellular)
   Genes: SULAZ_1505

68. ATP:adenosine 5'-phosphotransferase, EC 2.7.1.20, 2.7.1.74
   H(+) + AMP + ADP ⇌ adenosine + ATP  (intracellular)
   Genes: SULAZ_0316

69. Adenosine 5'-monophosphate phosphohydrolase, EC 3.1.3.1, 3.1.3.2, 3.1.3.31, 3.1.3.5, 3.1.3.6, 3.6.1.11, 3.6.1.5, 3.6.1.9
   adenosine + phosphate ⇌ AMP + H2O  (intracellular)
   Genes: SULAZ_0316

70. Adenosine:phosphate alpha-D-ribosyltransferase, EC 2.4.2.1, 2.4.2.28
   adenosine + phosphate ⇌ adenine + alpha-D-ribose 1-phosphate(2-)  (intracellular)

71. guanosine:phosphate alpha-D-ribosyltransferase, EC 2.4.2.1, 2.4.2.15
   guanine + alpha-D-ribose 1-phosphate(2-) ⇌ guanosine + phosphate  (intracellular)
   Genes: MetaCyc_GHRE_1642_MONOMER

72. ATP phosphohydrolase, EC 3.6.3.6
   H2O + ATP ⇌ H(+) + ADP + phosphate  (intracellular)
   Genes: MetaCyc_GHRE_5_MONOMER or MetaCyc_GHRE_1698_MONOMER

Genes: SULAZ_0218, MetaCyc_GHRE_216_MONOMER, SULAZ_0115, SULAZ_1592, SULAZ_1593, SULAZ_0248, MetaCyc_GHRE_246_MONOMER, SULAZ_0393, MetaCyc_GHRE_391_MONOMER, SULAZ_0132, SULAZ_1477, SULAZ_0426, MetaCyc_GHRE_130_MONOMER, SULAZ_0133, MetaCyc_GHRE_131_MONOMER, MetaCyc_GHRE_423_MONOMER, MetaCyc_GHRE_424_MONOMER, SULAZ_1563, MetaCyc_GHRE_1560_MONOMER, SULAZ_1175, MetaCyc_GHRE_1174_MONOMER, SULAZ_0563, SULAZ_0275, SULAZ_1725, SULAZ_1762, SULAZ_1763, SULAZ_0041, SULAZ_0258, SULAZ_0697, SULAZ_0725, SULAZ_1165, SULAZ_1171, SULAZ_1433, SULAZ_1445, SULAZ_1639, SULAZ_1505, MetaCyc_GHRE_1502_MONOMER, MetaCyc_GHRE_113_MONOMER, MetaCyc_GHRE_1589_MONOMER, MetaCyc_GHRE_1590_MONOMER, SULAZ_1733, MetaCyc_GHRE_1731_MONOMER, SULAZ_0329, MetaCyc_GHRE_327_MONOMER, SULAZ_0316, SULAZ_0484, MetaCyc_GHRE_482_MONOMER, SULAZ_1085, MetaCyc_GHRE_1084_MONOMER, SULAZ_0715, MetaCyc_GHRE_713_MONOMER, SULAZ_0277, MetaCyc_GHRE_275_MONOMER, SULAZ_0489, SULAZ_0658, MetaCyc_GHRE_656_MONOMER, SULAZ_0514, SULAZ_0515, SULAZ_1146, MetaCyc_GHRE_513_MONOMER, MetaCyc_GHRE_512_MONOMER, MetaCyc_GHRE_1145_MONOMER, SULAZ_1052, SULAZ_1662, SULAZ_1195, MetaCyc_GHRE_1194_MONOMER, SULAZ_1194, MetaCyc_GHRE_1193_MONOMER, SULAZ_0672, MetaCyc_GHRE_1123_MONOMER, MetaCyc_GHRE_816_MONOMER, MetaCyc_GHRE_406_MONOMER, MetaCyc_GHRE_5_MONOMER, MetaCyc_GHRE_1698_MONOMER, MetaCyc_GHRE_1642_MONOMER, MetaCyc_GHRE_1363_MONOMER